lane821s003036_shovill (franciscozorrilla/soil_auxo): Nitrogen metabolism
Organism: an organism or community that the file does not name
10 reactions and 7 genes.
The model file names no subsystems; reactions are grouped by the subsystem or pathway that their identifiers have in BiGG, VMH, KEGG or MetaCyc, so a group may be only a fragment of its pathway.

reaction | equation | compartment | EC | gene rule | PMID
AGMDA: Agmatine deaminase | Agmatine + H2O → N-Carbamoylputrescine + Ammonium | cytosol | 3.5.3.12 | - | -
CBPAH: N-carbamoylputrescine amidohydrolase | N-Carbamoylputrescine + 2 H2O + H+ → Bicarbonate + Ammonium + Putrescine | cytosol | - | contig00001_794 | -
UREASE: Urea carboxylase | ATP + Bicarbonate + Urea ⇌ ADP + Allophanate + H+ + Phosphate | cytosol | 6.3.4.6 | contig00001_774 | -
ALPHNH: Allophanate hydrolase | Allophanate + H2O + 3 H+ → 2 CO2 + 2 Ammonium | cytosol | 3.5.1.54 | contig00001_774 | -
ALLTN: Allantoinase | Allantoin + H2O → Allantoate + H+ | cytosol | 3.5.2.5 | contig00002_349 | -
ANDO2 | Anthranilate + NADPH + O2 + 2 H+ → Catechol + CO2 + NADP+ + Ammonia | cytosol | - | - | -
GLYCL_2: Glycine cleavage system, cytosol | CO2 + 5,10-Methylenetetrahydrofolate + NADH + Ammonium → Glycine + NAD+ + 5,6,7,8-Tetrahydrofolate | cytosol | 1.4.4.2, 1.8.1.4, 2.1.2.10 | contig00005_186 | -
NODOx: Nitric oxide dioxygenase | NADH + 2 Nitric oxide + 2 O2 → H+ + NAD+ + 2 Nitrate | cytosol | 1.14.12.17 | contig00002_509 or contig00003_285 | -
NODOy: Nitric oxide dioxygenase | NADPH + 2 Nitric oxide + 2 O2 → H+ + NADP+ + 2 Nitrate | cytosol | 1.14.12.17 | contig00002_509 or contig00003_285 | -
UGLYCH: Ureidoglycolate hydrolase | H2O + 2 H+ + (-)-Ureidoglycolate → CO2 + Glyoxylate + 2 Ammonium | cytosol | 3.5.1.116, 3.5.3.19 | contig00002_347 | -